A KEGG organism pathway
Organism: Acinetobacter baumannii AYE (Prokaryotes > Bacteria > other Gammaproteobacteria > Acinetobacter)
Projected from a reference pathway through KEGG orthologs, so not all of it need apply to this organism.

Reaction sequence 1
Step 1: Acetyl-[acyl-carrier protein] + Malonyl-[acyl-carrier protein] => Acetoacetyl-[acp]. Acetyl-[acyl-carrier protein] + Malonyl-[acyl-carrier protein] <=> Acetoacetyl-[acp] + CO2 + Acyl-carrier protein (R04355, EC 2.3.1.41). Catalysed by 3-oxoacyl-[acyl-carrier-protein] synthase I: fabB (ABAYE2951).
Step 2: Acetoacetyl-[acp] => (3R)-3-Hydroxybutanoyl-[acyl-carrier protein]. (3R)-3-Hydroxybutanoyl-[acyl-carrier protein] + NADP+ <=> Acetoacetyl-[acp] + NADPH + H+ (R04533, EC 1.1.1.100). Catalysed by 3-oxoacyl-[acyl-carrier protein] reductase: ABAYE1514, ABAYE1706, ABAYE2246, fabG (ABAYE2992).
Step 3: (3R)-3-Hydroxybutanoyl-[acyl-carrier protein] => But-2-enoyl-[acyl-carrier protein]. (3R)-3-Hydroxybutanoyl-[acyl-carrier protein] <=> But-2-enoyl-[acyl-carrier protein] + H2O (R04428, EC 4.2.1.59). Catalysed by 3-hydroxyacyl-[acyl-carrier-protein] dehydratase: fabZ (ABAYE1586).
Step 4: But-2-enoyl-[acyl-carrier protein] => Butyryl-[acp]. Butyryl-[acp] + NAD+ <=> But-2-enoyl-[acyl-carrier protein] + NADH + H+ (R04429, EC 1.3.1.9). Catalysed by enoyl-[acyl-carrier protein] reductase I: fabI (ABAYE3250). Alternatively: Butyryl-[acp] + NADP+ <=> But-2-enoyl-[acyl-carrier protein] + NADPH + H+ (R04430, EC 1.3.1.10). Catalysed by enoyl-[acyl-carrier protein] reductase I: fabI.
Step 5: Butyryl-[acp] + Malonyl-[acyl-carrier protein] => 3-Oxohexanoyl-[acp]. Butyryl-[acp] + Malonyl-[acyl-carrier protein] <=> 3-Oxohexanoyl-[acp] + CO2 + Acyl-carrier protein (R04952, EC 2.3.1.41). Catalysed by 3-oxoacyl-[acyl-carrier-protein] synthase I: fabB.
Step 6: 3-Oxohexanoyl-[acp] => (3R)-3-Hydroxyhexanoyl-[acyl-carrier protein]. (3R)-3-Hydroxyhexanoyl-[acyl-carrier protein] + NADP+ <=> 3-Oxohexanoyl-[acp] + NADPH + H+ (R04953, EC 1.1.1.100). Catalysed by 3-oxoacyl-[acyl-carrier protein] reductase: ABAYE1514, ABAYE1706, ABAYE2246, fabG.
Step 7: (3R)-3-Hydroxyhexanoyl-[acyl-carrier protein] => trans-Hex-2-enoyl-[acp]. (3R)-3-Hydroxyhexanoyl-[acyl-carrier protein] <=> trans-Hex-2-enoyl-[acp] + H2O (R04954, EC 4.2.1.59). Catalysed by 3-hydroxyacyl-[acyl-carrier-protein] dehydratase: fabZ.
Step 8: trans-Hex-2-enoyl-[acp] => Hexanoyl-[acp]. Hexanoyl-[acp] + NAD+ <=> trans-Hex-2-enoyl-[acp] + NADH + H+ (R04955, EC 1.3.1.9). Catalysed by enoyl-[acyl-carrier protein] reductase I: fabI. Alternatively: Hexanoyl-[acp] + NADP+ <=> trans-Hex-2-enoyl-[acp] + NADPH + H+ (R04956, EC 1.3.1.10). Catalysed by enoyl-[acyl-carrier protein] reductase I: fabI.
Step 9: Hexanoyl-[acp] + Malonyl-[acyl-carrier protein] => 3-Oxooctanoyl-[acp]. Hexanoyl-[acp] + Malonyl-[acyl-carrier protein] <=> 3-Oxooctanoyl-[acp] + CO2 + Acyl-carrier protein (R04957, EC 2.3.1.41). Catalysed by 3-oxoacyl-[acyl-carrier-protein] synthase I: fabB.
Step 10: 3-Oxooctanoyl-[acp] => (3R)-3-Hydroxyoctanoyl-[acyl-carrier protein]. (3R)-3-Hydroxyoctanoyl-[acyl-carrier protein] + NADP+ <=> 3-Oxooctanoyl-[acp] + NADPH + H+ (R04536, EC 1.1.1.100). Catalysed by 3-oxoacyl-[acyl-carrier protein] reductase: ABAYE1514, ABAYE1706, ABAYE2246, fabG.
Step 11: (3R)-3-Hydroxyoctanoyl-[acyl-carrier protein] => trans-Oct-2-enoyl-[acp]. (3R)-3-Hydroxyoctanoyl-[acyl-carrier protein] <=> trans-Oct-2-enoyl-[acp] + H2O (R04537, EC 4.2.1.59). Catalysed by 3-hydroxyacyl-[acyl-carrier-protein] dehydratase: fabZ.
Step 12: trans-Oct-2-enoyl-[acp] => Octanoyl-[acp]. Octanoyl-[acp] + NAD+ <=> trans-Oct-2-enoyl-[acp] + NADH + H+ (R04958, EC 1.3.1.9). Catalysed by enoyl-[acyl-carrier protein] reductase I: fabI. Alternatively: Octanoyl-[acp] + NADP+ <=> trans-Oct-2-enoyl-[acp] + NADPH + H+ (R04959, EC 1.3.1.10). Catalysed by enoyl-[acyl-carrier protein] reductase I: fabI.
Step 13: Octanoyl-[acp] + Malonyl-[acyl-carrier protein] => 3-Oxodecanoyl-[acp]. Octanoyl-[acp] + Malonyl-[acyl-carrier protein] <=> 3-Oxodecanoyl-[acp] + CO2 + Acyl-carrier protein (R04960, EC 2.3.1.41). Catalysed by 3-oxoacyl-[acyl-carrier-protein] synthase I: fabB.
Step 14: 3-Oxodecanoyl-[acp] => (3R)-3-Hydroxydecanoyl-[acyl-carrier protein]. (3R)-3-Hydroxydecanoyl-[acyl-carrier protein] + NADP+ <=> 3-Oxodecanoyl-[acp] + NADPH (R04534, EC 1.1.1.100). Catalysed by 3-oxoacyl-[acyl-carrier protein] reductase: ABAYE1514, ABAYE1706, ABAYE2246, fabG.
Step 15: (3R)-3-Hydroxydecanoyl-[acyl-carrier protein] => trans-Dec-2-enoyl-[acp]. (3R)-3-Hydroxydecanoyl-[acyl-carrier protein] <=> trans-Dec-2-enoyl-[acp] + H2O (R04535, EC 4.2.1.59). Catalysed by 3-hydroxyacyl-[acyl-carrier-protein] dehydratase: fabZ.
Step 16: trans-Dec-2-enoyl-[acp] => Decanoyl-[acp]. Decanoyl-[acp] + NAD+ <=> trans-Dec-2-enoyl-[acp] + NADH + H+ (R04961, EC 1.3.1.9). Catalysed by enoyl-[acyl-carrier protein] reductase I: fabI. Alternatively: Decanoyl-[acp] + NADP+ <=> trans-Dec-2-enoyl-[acp] + NADPH + H+ (R04962, EC 1.3.1.10). Catalysed by enoyl-[acyl-carrier protein] reductase I: fabI.
Step 17: Decanoyl-[acp] + Malonyl-[acyl-carrier protein] => 3-Oxododecanoyl-[acp]. Decanoyl-[acp] + Malonyl-[acyl-carrier protein] <=> 3-Oxododecanoyl-[acp] + CO2 + Acyl-carrier protein (R04963, EC 2.3.1.41). Catalysed by 3-oxoacyl-[acyl-carrier-protein] synthase I: fabB.
Step 18: 3-Oxododecanoyl-[acp] => (3R)-3-Hydroxydodecanoyl-[acyl-carrier protein]. (3R)-3-Hydroxydodecanoyl-[acyl-carrier protein] + NADP+ <=> 3-Oxododecanoyl-[acp] + NADPH + H+ (R04964, EC 1.1.1.100). Catalysed by 3-oxoacyl-[acyl-carrier protein] reductase: ABAYE1514, ABAYE1706, ABAYE2246, fabG.
Step 19: (3R)-3-Hydroxydodecanoyl-[acyl-carrier protein] => trans-Dodec-2-enoyl-[acp]. (3R)-3-Hydroxydodecanoyl-[acyl-carrier protein] <=> trans-Dodec-2-enoyl-[acp] + H2O (R04965, EC 4.2.1.59). Catalysed by 3-hydroxyacyl-[acyl-carrier-protein] dehydratase: fabZ.
Step 20: trans-Dodec-2-enoyl-[acp] => Dodecanoyl-[acyl-carrier protein]. Dodecanoyl-[acyl-carrier protein] + NAD+ <=> trans-Dodec-2-enoyl-[acp] + NADH + H+ (R04724, EC 1.3.1.9). Catalysed by enoyl-[acyl-carrier protein] reductase I: fabI. Alternatively: Dodecanoyl-[acyl-carrier protein] + NADP+ <=> trans-Dodec-2-enoyl-[acp] + NADPH + H+ (R04725, EC 1.3.1.10). Catalysed by enoyl-[acyl-carrier protein] reductase I: fabI.
Step 21: Dodecanoyl-[acyl-carrier protein] + Malonyl-[acyl-carrier protein] => 3-Oxotetradecanoyl-[acp]. Dodecanoyl-[acyl-carrier protein] + Malonyl-[acyl-carrier protein] <=> 3-Oxotetradecanoyl-[acp] + CO2 + Acyl-carrier protein (R04726, EC 2.3.1.41). Catalysed by 3-oxoacyl-[acyl-carrier-protein] synthase I: fabB.
Step 22: 3-Oxotetradecanoyl-[acp] => (3R)-3-Hydroxytetradecanoyl-[acyl-carrier protein]. (3R)-3-Hydroxytetradecanoyl-[acyl-carrier protein] + NADP+ <=> 3-Oxotetradecanoyl-[acp] + NADPH + H+ (R04566, EC 1.1.1.100). Catalysed by 3-oxoacyl-[acyl-carrier protein] reductase: ABAYE1514, ABAYE1706, ABAYE2246, fabG.
Step 23: (3R)-3-Hydroxytetradecanoyl-[acyl-carrier protein] => trans-Tetradec-2-enoyl-[acp]. (3R)-3-Hydroxytetradecanoyl-[acyl-carrier protein] <=> trans-Tetradec-2-enoyl-[acp] + H2O (R04568, EC 4.2.1.59). Catalysed by 3-hydroxyacyl-[acyl-carrier-protein] dehydratase: fabZ.
Step 24: trans-Tetradec-2-enoyl-[acp] => Tetradecanoyl-[acp]. Tetradecanoyl-[acp] + NAD+ <=> trans-Tetradec-2-enoyl-[acp] + NADH + H+ (R04966, EC 1.3.1.9). Catalysed by enoyl-[acyl-carrier protein] reductase I: fabI. Alternatively: Tetradecanoyl-[acp] + NADP+ <=> trans-Tetradec-2-enoyl-[acp] + NADPH + H+ (R04967, EC 1.3.1.10). Catalysed by enoyl-[acyl-carrier protein] reductase I: fabI.
Step 25: Tetradecanoyl-[acp] + Malonyl-[acyl-carrier protein] => 3-Oxohexadecanoyl-[acp]. Tetradecanoyl-[acp] + Malonyl-[acyl-carrier protein] <=> 3-Oxohexadecanoyl-[acp] + CO2 + Acyl-carrier protein (R04968, EC 2.3.1.41). Catalysed by 3-oxoacyl-[acyl-carrier-protein] synthase I: fabB.
Step 26: 3-Oxohexadecanoyl-[acp] => (3R)-3-Hydroxypalmitoyl-[acyl-carrier protein]. (3R)-3-Hydroxypalmitoyl-[acyl-carrier protein] + NADP+ <=> 3-Oxohexadecanoyl-[acp] + NADPH + H+ (R04543, EC 1.1.1.100). Catalysed by 3-oxoacyl-[acyl-carrier protein] reductase: ABAYE1514, ABAYE1706, ABAYE2246, fabG.
Step 27: (3R)-3-Hydroxypalmitoyl-[acyl-carrier protein] => trans-Hexadec-2-enoyl-[acp]. (3R)-3-Hydroxypalmitoyl-[acyl-carrier protein] <=> trans-Hexadec-2-enoyl-[acp] + H2O (R04544, EC 4.2.1.59). Catalysed by 3-hydroxyacyl-[acyl-carrier-protein] dehydratase: fabZ.
Step 28: trans-Hexadec-2-enoyl-[acp] => Hexadecanoyl-[acp]. Hexadecanoyl-[acp] + NAD+ <=> trans-Hexadec-2-enoyl-[acp] + NADH + H+ (R04969, EC 1.3.1.9). Catalysed by enoyl-[acyl-carrier protein] reductase I: fabI. Alternatively: Hexadecanoyl-[acp] + NADP+ <=> trans-Hexadec-2-enoyl-[acp] + NADPH + H+ (R04970, EC 1.3.1.10). Catalysed by enoyl-[acyl-carrier protein] reductase I: fabI.

Reaction sequence 2 (genes listed for only part of it)
Step 1: Palmitoyl-CoA => trans-Hexadec-2-enoyl-CoA. Palmitoyl-CoA + FAD <=> trans-Hexadec-2-enoyl-CoA + FADH2 (R01279, EC 1.3.8.7, 1.3.8.8, 1.3.99.-). Catalysed by acyl-CoA dehydrogenase: ABAYE0476, ABAYE1692, ABAYE2013, hcaD (ABAYE2631); long-chain-acyl-CoA dehydrogenase: fadE (ABAYE0436), ABAYE1204; acyl-CoA dehydrogenase: ABAYE1145.
Step 2: trans-Hexadec-2-enoyl-CoA <=> (S)-3-Hydroxyhexadecanoyl-CoA. (S)-3-Hydroxyhexadecanoyl-CoA <=> trans-Hexadec-2-enoyl-CoA + H2O (R04738, EC 4.2.1.17). Catalysed by enoyl-CoA hydratase: dcaE (ABAYE2304), paaF (ABAYE2370), ABAYE3764; 3-hydroxyacyl-CoA dehydrogenase / enoyl-CoA hydratase / 3-hydroxybutyryl-CoA epimerase: ABAYE0628; 3-hydroxyacyl-CoA dehydrogenase / enoyl-CoA hydratase / 3-hydroxybutyryl-CoA epimerase / enoyl-CoA isomerase: fadB (ABAYE3470).
Step 3: (S)-3-Hydroxyhexadecanoyl-CoA <=> 3-Oxopalmitoyl-CoA. (S)-3-Hydroxyhexadecanoyl-CoA + NAD+ <=> 3-Oxopalmitoyl-CoA + NADH + H+ (R04737, EC 1.1.1.35). Catalysed by 3-hydroxyacyl-CoA dehydrogenase / enoyl-CoA hydratase / 3-hydroxybutyryl-CoA epimerase: ABAYE0628; 3-hydroxyacyl-CoA dehydrogenase / enoyl-CoA hydratase / 3-hydroxybutyryl-CoA epimerase / enoyl-CoA isomerase: fadB.
Step 4: 3-Oxopalmitoyl-CoA <=> Tetradecanoyl-CoA + Acetyl-CoA. Tetradecanoyl-CoA + Acetyl-CoA <=> CoA + 3-Oxopalmitoyl-CoA (R03991, EC 2.3.1.16). Catalysed by acetyl-CoA acyltransferase: fadA (ABAYE3471).
Step 5: Tetradecanoyl-CoA => trans-Tetradec-2-enoyl-CoA. Tetradecanoyl-CoA + FAD <=> trans-Tetradec-2-enoyl-CoA + FADH2 (R03990, EC 1.3.8.7, 1.3.8.8, 1.3.99.-). Catalysed by acyl-CoA dehydrogenase: ABAYE0476, ABAYE1692, ABAYE2013, hcaD; long-chain-acyl-CoA dehydrogenase: fadE, ABAYE1204; acyl-CoA dehydrogenase: ABAYE1145.
Step 6: trans-Tetradec-2-enoyl-CoA <=> (S)-3-Hydroxytetradecanoyl-CoA. (S)-3-Hydroxytetradecanoyl-CoA <=> trans-Tetradec-2-enoyl-CoA + H2O (R04740, EC 4.2.1.17). Catalysed by enoyl-CoA hydratase: dcaE, paaF, ABAYE3764; 3-hydroxyacyl-CoA dehydrogenase / enoyl-CoA hydratase / 3-hydroxybutyryl-CoA epimerase: ABAYE0628; 3-hydroxyacyl-CoA dehydrogenase / enoyl-CoA hydratase / 3-hydroxybutyryl-CoA epimerase / enoyl-CoA isomerase: fadB.
Step 7: (S)-3-Hydroxytetradecanoyl-CoA <=> 3-Oxotetradecanoyl-CoA. (S)-3-Hydroxytetradecanoyl-CoA + NAD+ <=> 3-Oxotetradecanoyl-CoA + NADH (R04739, EC 1.1.1.35). Catalysed by 3-hydroxyacyl-CoA dehydrogenase / enoyl-CoA hydratase / 3-hydroxybutyryl-CoA epimerase: ABAYE0628; 3-hydroxyacyl-CoA dehydrogenase / enoyl-CoA hydratase / 3-hydroxybutyryl-CoA epimerase / enoyl-CoA isomerase: fadB.
Step 8: 3-Oxotetradecanoyl-CoA <=> Lauroyl-CoA + Acetyl-CoA. Lauroyl-CoA + Acetyl-CoA <=> CoA + 3-Oxotetradecanoyl-CoA (R03858, EC 2.3.1.16). Catalysed by acetyl-CoA acyltransferase: fadA.
Step 9: Lauroyl-CoA => 2-trans-Dodecenoyl-CoA. Lauroyl-CoA + FAD <=> 2-trans-Dodecenoyl-CoA + FADH2 (R03857, EC 1.3.8.7, 1.3.8.8, 1.3.99.-). Catalysed by acyl-CoA dehydrogenase: ABAYE0476, ABAYE1692, ABAYE2013, hcaD; long-chain-acyl-CoA dehydrogenase: fadE, ABAYE1204; acyl-CoA dehydrogenase: ABAYE1145.
Step 10: 2-trans-Dodecenoyl-CoA <=> (S)-3-Hydroxydodecanoyl-CoA. (S)-3-Hydroxydodecanoyl-CoA <=> 2-trans-Dodecenoyl-CoA + H2O (R04170, EC 4.2.1.17). Catalysed by enoyl-CoA hydratase: dcaE, paaF, ABAYE3764; 3-hydroxyacyl-CoA dehydrogenase / enoyl-CoA hydratase / 3-hydroxybutyryl-CoA epimerase: ABAYE0628; 3-hydroxyacyl-CoA dehydrogenase / enoyl-CoA hydratase / 3-hydroxybutyryl-CoA epimerase / enoyl-CoA isomerase: fadB.
Step 11: (S)-3-Hydroxydodecanoyl-CoA <=> 3-Oxododecanoyl-CoA. (S)-3-Hydroxydodecanoyl-CoA + NAD+ <=> 3-Oxododecanoyl-CoA + NADH + H+ (R04741, EC 1.1.1.35). Catalysed by 3-hydroxyacyl-CoA dehydrogenase / enoyl-CoA hydratase / 3-hydroxybutyryl-CoA epimerase: ABAYE0628; 3-hydroxyacyl-CoA dehydrogenase / enoyl-CoA hydratase / 3-hydroxybutyryl-CoA epimerase / enoyl-CoA isomerase: fadB.
Step 12: 3-Oxododecanoyl-CoA <=> Decanoyl-CoA + Acetyl-CoA. Decanoyl-CoA + Acetyl-CoA <=> CoA + 3-Oxododecanoyl-CoA (R04742, EC 2.3.1.16). Catalysed by acetyl-CoA acyltransferase: fadA.
Step 13: Decanoyl-CoA => trans-Dec-2-enoyl-CoA. Decanoyl-CoA + FAD <=> trans-Dec-2-enoyl-CoA + FADH2 (R04754, EC 1.3.8.7, 1.3.8.8, 1.3.99.-). Catalysed by acyl-CoA dehydrogenase: ABAYE0476, ABAYE1692, ABAYE2013, hcaD; long-chain-acyl-CoA dehydrogenase: fadE, ABAYE1204; acyl-CoA dehydrogenase: ABAYE1145.
Step 14: trans-Dec-2-enoyl-CoA <=> (S)-Hydroxydecanoyl-CoA. (S)-Hydroxydecanoyl-CoA <=> trans-Dec-2-enoyl-CoA + H2O (R04744, EC 4.2.1.17). Catalysed by enoyl-CoA hydratase: dcaE, paaF, ABAYE3764; 3-hydroxyacyl-CoA dehydrogenase / enoyl-CoA hydratase / 3-hydroxybutyryl-CoA epimerase: ABAYE0628; 3-hydroxyacyl-CoA dehydrogenase / enoyl-CoA hydratase / 3-hydroxybutyryl-CoA epimerase / enoyl-CoA isomerase: fadB.
Step 15: (S)-Hydroxydecanoyl-CoA <=> 3-Oxodecanoyl-CoA. Reaction R04743. No gene is listed for this step.
Step 16: 3-Oxodecanoyl-CoA <=> Octanoyl-CoA + Acetyl-CoA. Octanoyl-CoA + Acetyl-CoA <=> CoA + 3-Oxodecanoyl-CoA (R03778, EC 2.3.1.16). Catalysed by acetyl-CoA acyltransferase: fadA.
Step 17: Octanoyl-CoA => trans-Oct-2-enoyl-CoA. Octanoyl-CoA + FAD <=> trans-Oct-2-enoyl-CoA + FADH2 (R03777, EC 1.3.8.7, 1.3.8.8, 1.3.99.-). Catalysed by acyl-CoA dehydrogenase: ABAYE0476, ABAYE1692, ABAYE2013, hcaD; long-chain-acyl-CoA dehydrogenase: fadE, ABAYE1204; acyl-CoA dehydrogenase: ABAYE1145.
Step 18: trans-Oct-2-enoyl-CoA <=> (S)-3-Hydroxyoctanoyl-CoA. (S)-3-Hydroxyoctanoyl-CoA <=> trans-Oct-2-enoyl-CoA + H2O (R04746, EC 4.2.1.17). Catalysed by enoyl-CoA hydratase: dcaE, paaF, ABAYE3764; 3-hydroxyacyl-CoA dehydrogenase / enoyl-CoA hydratase / 3-hydroxybutyryl-CoA epimerase: ABAYE0628; 3-hydroxyacyl-CoA dehydrogenase / enoyl-CoA hydratase / 3-hydroxybutyryl-CoA epimerase / enoyl-CoA isomerase: fadB.
Step 19: (S)-3-Hydroxyoctanoyl-CoA <=> 3-Oxooctanoyl-CoA. (S)-3-Hydroxyoctanoyl-CoA + NAD+ <=> 3-Oxooctanoyl-CoA + NADH + H+ (R04745, EC 1.1.1.35). Catalysed by 3-hydroxyacyl-CoA dehydrogenase / enoyl-CoA hydratase / 3-hydroxybutyryl-CoA epimerase: ABAYE0628; 3-hydroxyacyl-CoA dehydrogenase / enoyl-CoA hydratase / 3-hydroxybutyryl-CoA epimerase / enoyl-CoA isomerase: fadB.
Step 20: 3-Oxooctanoyl-CoA <=> Hexanoyl-CoA + Acetyl-CoA. Hexanoyl-CoA + Acetyl-CoA <=> CoA + 3-Oxooctanoyl-CoA (R04747, EC 2.3.1.16). Catalysed by acetyl-CoA acyltransferase: fadA.
Step 21: Hexanoyl-CoA => trans-Hex-2-enoyl-CoA. Hexanoyl-CoA + FAD <=> trans-Hex-2-enoyl-CoA + FADH2 (R04751, EC 1.3.8.1, 1.3.8.7, 1.3.8.8, 1.3.99.-). Catalysed by butyryl-CoA dehydrogenase: ABAYE3765; acyl-CoA dehydrogenase: ABAYE0476, ABAYE1692, ABAYE2013, hcaD; long-chain-acyl-CoA dehydrogenase: fadE, ABAYE1204; acyl-CoA dehydrogenase: ABAYE1145.
Step 22: trans-Hex-2-enoyl-CoA <=> (S)-Hydroxyhexanoyl-CoA. (S)-Hydroxyhexanoyl-CoA <=> trans-Hex-2-enoyl-CoA + H2O (R04749, EC 4.2.1.17). Catalysed by enoyl-CoA hydratase: dcaE, paaF, ABAYE3764; 3-hydroxyacyl-CoA dehydrogenase / enoyl-CoA hydratase / 3-hydroxybutyryl-CoA epimerase: ABAYE0628; 3-hydroxyacyl-CoA dehydrogenase / enoyl-CoA hydratase / 3-hydroxybutyryl-CoA epimerase / enoyl-CoA isomerase: fadB.
Step 23: (S)-Hydroxyhexanoyl-CoA <=> 3-Oxohexanoyl-CoA. (S)-Hydroxyhexanoyl-CoA + NAD+ <=> 3-Oxohexanoyl-CoA + NADH + H+ (R04748, EC 1.1.1.35). Catalysed by 3-hydroxyacyl-CoA dehydrogenase / enoyl-CoA hydratase / 3-hydroxybutyryl-CoA epimerase: ABAYE0628; 3-hydroxyacyl-CoA dehydrogenase / enoyl-CoA hydratase / 3-hydroxybutyryl-CoA epimerase / enoyl-CoA isomerase: fadB.
Step 24: 3-Oxohexanoyl-CoA <=> Butanoyl-CoA + Acetyl-CoA. Acetyl-CoA + Butanoyl-CoA <=> CoA + 3-Oxohexanoyl-CoA (R01177, EC 2.3.1.16, 2.3.1.9). Catalysed by acetyl-CoA C-acetyltransferase: putative thiolase (ABAYE0629), ABAYE0638, ABAYE1513, ABAYE1916; acetyl-CoA acyltransferase: fadA.
Step 25: Butanoyl-CoA <=> Crotonoyl-CoA. Butanoyl-CoA + FAD <=> FADH2 + Crotonoyl-CoA (R01175, EC 1.3.8.1, 1.3.8.7, 1.3.99.-). Catalysed by butyryl-CoA dehydrogenase: ABAYE3765; acyl-CoA dehydrogenase: ABAYE0476, ABAYE1692, ABAYE2013, hcaD; acyl-CoA dehydrogenase: ABAYE1145.
Step 26: Crotonoyl-CoA <=> (S)-3-Hydroxybutanoyl-CoA. (S)-3-Hydroxybutanoyl-CoA <=> Crotonoyl-CoA + H2O (R03026, EC 4.2.1.17). Catalysed by enoyl-CoA hydratase: dcaE, paaF, ABAYE3764; 3-hydroxyacyl-CoA dehydrogenase / enoyl-CoA hydratase / 3-hydroxybutyryl-CoA epimerase: ABAYE0628; 3-hydroxyacyl-CoA dehydrogenase / enoyl-CoA hydratase / 3-hydroxybutyryl-CoA epimerase / enoyl-CoA isomerase: fadB.
Step 27: (S)-3-Hydroxybutanoyl-CoA <=> Acetoacetyl-CoA. (S)-3-Hydroxybutanoyl-CoA + NAD+ <=> Acetoacetyl-CoA + NADH + H+ (R01975, EC 1.1.1.35). Catalysed by 3-hydroxyacyl-CoA dehydrogenase / enoyl-CoA hydratase / 3-hydroxybutyryl-CoA epimerase: ABAYE0628; 3-hydroxyacyl-CoA dehydrogenase / enoyl-CoA hydratase / 3-hydroxybutyryl-CoA epimerase / enoyl-CoA isomerase: fadB.
Step 28: Acetoacetyl-CoA <=> Acetyl-CoA. 2 Acetyl-CoA <=> CoA + Acetoacetyl-CoA (R00238, EC 2.3.1.16, 2.3.1.9). Catalysed by acetyl-CoA C-acetyltransferase: putative thiolase, ABAYE0638, ABAYE1513, ABAYE1916; acetyl-CoA acyltransferase: fadA.

Reaction sequence 3 (genes listed for only part of it)
Step 1: Acetyl-CoA => Malonyl-CoA. ATP + Acetyl-CoA + HCO3- <=> ADP + Orthophosphate + Malonyl-CoA (R00742, EC 6.4.1.2). Catalysed by acetyl-CoA carboxylase, biotin carboxylase subunit: accC (ABAYE1537); acetyl-CoA carboxylase carboxyl transferase subunit alpha: accA (ABAYE3153); acetyl-CoA carboxylase carboxyl transferase subunit beta: accD (ABAYE0614); acetyl-CoA carboxylase biotin carboxyl carrier protein: accB (ABAYE1538); acetyl-CoA/propionyl-CoA/long-chain acyl-CoA carboxylase, biotin carboxylase, biotin carboxyl carrier protein: bccA (ABAYE2438).
Step 2: Malonyl-CoA => Malonyl-[acyl-carrier protein]. Malonyl-CoA + Acyl-carrier protein <=> CoA + Malonyl-[acyl-carrier protein] (R01626, EC 2.3.1.39). Catalysed by [acyl-carrier-protein] S-malonyltransferase: fabD (ABAYE2993).
Step 3: From the substrate of step 1: Acetyl-CoA => Acetyl-[acyl-carrier protein]. Reaction R01624. No gene is listed for this step.
Step 4: Acetyl-[acyl-carrier protein] + Malonyl-[acyl-carrier protein] => Acetoacetyl-[acp]. Reaction R04355 (fabB), as in step 1 of reaction sequence 1.

Further reactions
* Hexadecanoic acid => Palmitoyl-CoA. ATP + Hexadecanoic acid + CoA <=> AMP + Palmitoyl-CoA + Diphosphate (R01280, EC 6.2.1.3). Catalysed by long-chain-fatty-acid---CoA ligase: fadD (ABAYE3678).
* Hexadecanoyl-[acp] => 3-Oxostearoyl-[acp]. Hexadecanoyl-[acp] + Malonyl-[acyl-carrier protein] <=> 3-Oxostearoyl-[acp] + Acyl-carrier protein + CO2 (R07762, EC 2.3.1.41). Catalysed by 3-oxoacyl-[acyl-carrier-protein] synthase I: fabB.
* 3-Oxostearoyl-[acp] => (3R)-3-Hydroxyoctadecanoyl-[acyl-carrier protein]. 3-Oxostearoyl-[acp] + NADPH + H+ <=> (3R)-3-Hydroxyoctadecanoyl-[acyl-carrier protein] + NADP+ (R07763, EC 1.1.1.100). Catalysed by 3-oxoacyl-[acyl-carrier protein] reductase: ABAYE1514, ABAYE1706, ABAYE2246, fabG.
* (3R)-3-Hydroxyoctadecanoyl-[acyl-carrier protein] => (2E)-Octadecenoyl-[acp]. (3R)-3-Hydroxyoctadecanoyl-[acyl-carrier protein] <=> (2E)-Octadecenoyl-[acp] + H2O (R07764, EC 2.3.1.-, 4.2.1.-). Catalysed by 3-hydroxyacyl-[acyl-carrier-protein] dehydratase: fabZ.
* (2E)-Octadecenoyl-[acp] => Octadecanoyl-[acyl-carrier protein]. (2E)-Octadecenoyl-[acp] + NADH + H+ <=> Octadecanoyl-[acyl-carrier protein] + NAD+ (R07765, EC 1.3.1.9). Catalysed by enoyl-[acyl-carrier protein] reductase I: fabI.
* Links Stearoyl-CoA and Oleoyl-CoA. Stearoyl-CoA + 2 Ferrocytochrome b5 + Oxygen + 2 H+ <=> Oleoyl-CoA + 2 Ferricytochrome b5 + 2 H2O (R02222, EC 1.14.19.1). Catalysed by stearoyl-CoA desaturase (Delta-9 desaturase): ABAYE0602, desC (ABAYE1343).
* Links Stearoyl-CoA and Oleoyl-CoA. Stearoyl-CoA + NADPH + H+ + Oxygen <=> Oleoyl-CoA + NADP+ + 2 H2O (R12048, EC 1.14.19.-). Catalysed by NADPH-dependent stearoyl-CoA 9-desaturase: ABAYE1018, ABAYE3829; stearoyl-CoA 9-desaturase NADPH oxidoreductase: ABAYE1017, ABAYE3830.

Name of this pathway: Fatty acid metabolism - Acinetobacter baumannii AYE
KEGG pathway aby01212
Class: Pathway map

Modules complete in this genome
* beta-Oxidation, acyl-CoA synthesis (M00086)
* Fatty acid biosynthesis, elongation (M00083)
* beta-Oxidation (M00087)
